Pathway: Microbial metabolism in diverse environments - Jejuibacter calystegiae (part 1 of 3)
KEGG pathway izh01120
Organism: Jejuibacter calystegiae (Prokaryotes > Bacteria > Enterobacteria > Jejuibacter)
Derived from the reference map by orthology, which does not show that the pathway is active here.
Class: Pathway map

Pentose phosphate pathway (Pentose phosphate cycle) (module M00004, complete in this genome):
1. beta-D-Glucose 6-phosphate <=> D-Glucono-1,5-lactone 6-phosphate. beta-D-Glucose 6-phosphate + NADP+ <=> D-Glucono-1,5-lactone 6-phosphate + NADPH + H+ (R02736, EC 1.1.1.363, 1.1.1.49). Catalysed by glucose-6-phosphate 1-dehydrogenase: zwf (FEM41_20315). Alternatively: beta-D-Glucose 6-phosphate + NAD+ <=> D-Glucono-1,5-lactone 6-phosphate + NADH + H+ (R10907, EC 1.1.1.363). Catalysed by glucose-6-phosphate 1-dehydrogenase: zwf.
2. D-Glucono-1,5-lactone 6-phosphate <=> 6-Phospho-D-gluconate. D-Glucono-1,5-lactone 6-phosphate + H2O <=> 6-Phospho-D-gluconate (R02035, EC 3.1.1.31). Catalysed by 6-phosphogluconolactonase: FEM41_13710.
3. 6-Phospho-D-gluconate <=> D-Ribulose 5-phosphate. 6-Phospho-D-gluconate + NADP+ <=> D-Ribulose 5-phosphate + CO2 + NADPH + H+ (R01528, EC 1.1.1.44). Catalysed by 6-phosphogluconate dehydrogenase: gndA (FEM41_21445). Alternatively: 6-Phospho-D-gluconate + NAD+ <=> D-Ribulose 5-phosphate + CO2 + NADH + H+ (R10221, EC 1.1.1.343). Catalysed by 6-phosphogluconate dehydrogenase: gndA.
4. D-Ribulose 5-phosphate <=> D-Xylulose 5-phosphate (R01529, EC 5.1.3.1). Catalysed by ribulose-phosphate 3-epimerase: FEM41_03585.
5. From the product of step 3: D-Ribulose 5-phosphate <=> D-Ribose 5-phosphate. D-Ribose 5-phosphate <=> D-Ribulose 5-phosphate (R01056, EC 5.3.1.6). Catalysed by ribose 5-phosphate isomerase A: rpiA (FEM41_00865); ribose 5-phosphate isomerase B: FEM41_05125.
6. D-Ribose 5-phosphate + D-Xylulose 5-phosphate <=> Sedoheptulose 7-phosphate + D-Glyceraldehyde 3-phosphate. Sedoheptulose 7-phosphate + D-Glyceraldehyde 3-phosphate <=> D-Ribose 5-phosphate + D-Xylulose 5-phosphate (R01641, EC 2.2.1.1). Catalysed by transketolase: tkt (FEM41_00905), FEM41_02350, FEM41_02355, FEM41_03875, FEM41_03880, FEM41_22395, FEM41_22400, tkt (FEM41_23080).
7. Sedoheptulose 7-phosphate + D-Glyceraldehyde 3-phosphate <=> D-Erythrose 4-phosphate + D-Fructose 6-phosphate (R08575, EC 2.2.1.2). Catalysed by transaldolase: tal (FEM41_08415), tal (FEM41_09190), tal (FEM41_23075).
8. D-Erythrose 4-phosphate + D-Xylulose 5-phosphate <=> D-Fructose 6-phosphate + D-Glyceraldehyde 3-phosphate. D-Fructose 6-phosphate + D-Glyceraldehyde 3-phosphate <=> D-Erythrose 4-phosphate + D-Xylulose 5-phosphate (R01067, EC 2.2.1.1). Catalysed by transketolase: tkt, FEM41_02350, FEM41_02355, FEM41_03875, FEM41_03880, FEM41_22395, FEM41_22400.
9. D-Fructose 6-phosphate <=> alpha-D-Glucose 6-phosphate. alpha-D-Glucose 6-phosphate <=> D-Fructose 6-phosphate (R13199, EC 5.3.1.9). Catalysed by glucose-6-phosphate isomerase: FEM41_07175.
10. alpha-D-Glucose 6-phosphate <=> beta-D-Glucose 6-phosphate (R02739, EC 5.1.3.15, 5.3.1.9). Catalysed by glucose-6-phosphate 1-epimerase: FEM41_15915; glucose-6-phosphate isomerase: FEM41_07175.

Benzoate degradation, benzoate => catechol / methylbenzoate => methylcatechol (module M00551, complete in this genome):
1. Benzoate <=> (1R,6S)-1,6-Dihydroxycyclohexa-2,4-diene-1-carboxylate. Benzoate + NADH + H+ + Oxygen <=> (1R,6S)-1,6-Dihydroxycyclohexa-2,4-diene-1-carboxylate + NAD+ (R05621, EC 1.14.12.10). Catalysed by benzoate/toluate 1,2-dioxygenase subunit alpha: FEM41_18125; benzoate/toluate 1,2-dioxygenase subunit beta: benB (FEM41_18120); benzoate/toluate 1,2-dioxygenase reductase component: FEM41_18115.
2. (1R,6S)-1,6-Dihydroxycyclohexa-2,4-diene-1-carboxylate <=> Catechol. (1R,6S)-1,6-Dihydroxycyclohexa-2,4-diene-1-carboxylate + NAD+ <=> Catechol + NADH + CO2 + H+ (R00813, EC 1.3.1.25). Catalysed by dihydroxycyclohexadiene carboxylate dehydrogenase: FEM41_18110.
3. New starting compound: Toluate <=> cis-1,2-Dihydroxy-4-methylcyclohexa-3,5-diene-1-carboxylate. Toluate + Oxygen + NADH + H+ <=> cis-1,2-Dihydroxy-4-methylcyclohexa-3,5-diene-1-carboxylate + NAD+ (R05290, EC 1.14.12.-). Catalysed by benzoate/toluate 1,2-dioxygenase subunit alpha: FEM41_18125; benzoate/toluate 1,2-dioxygenase subunit beta: benB; benzoate/toluate 1,2-dioxygenase reductase component: FEM41_18115.
4. cis-1,2-Dihydroxy-4-methylcyclohexa-3,5-diene-1-carboxylate <=> 4-Methylcatechol. cis-1,2-Dihydroxy-4-methylcyclohexa-3,5-diene-1-carboxylate + NAD+ <=> 4-Methylcatechol + CO2 + NADH + H+ (R05292, EC 1.3.1.67). Catalysed by dihydroxycyclohexadiene carboxylate dehydrogenase: FEM41_18110.
5. New starting compound: o-Toluate <=> 1,2-Dihydroxy-6-methylcyclohexa-3,5-dienecarboxylate. o-Toluate + Oxygen + NADH + H+ <=> 1,2-Dihydroxy-6-methylcyclohexa-3,5-dienecarboxylate + NAD+ (R05428, EC 1.14.12.-). Catalysed by benzoate/toluate 1,2-dioxygenase subunit alpha: FEM41_18125; benzoate/toluate 1,2-dioxygenase subunit beta: benB; benzoate/toluate 1,2-dioxygenase reductase component: FEM41_18115.
6. 1,2-Dihydroxy-6-methylcyclohexa-3,5-dienecarboxylate <=> 2,3-Dihydroxytoluene. 1,2-Dihydroxy-6-methylcyclohexa-3,5-dienecarboxylate + NAD+ <=> 2,3-Dihydroxytoluene + NADH + CO2 + H+ (R05314, EC 1.3.1.68). Catalysed by dihydroxycyclohexadiene carboxylate dehydrogenase: FEM41_18110.
7. New starting compound: m-Methylbenzoate <=> 1,6-Dihydroxy-5-methylcyclohexa-2,4-dienecarboxylate. m-Methylbenzoate + NADH + Oxygen + H+ <=> 1,6-Dihydroxy-5-methylcyclohexa-2,4-dienecarboxylate + NAD+ (R05665, EC 1.14.12.-). Catalysed by benzoate/toluate 1,2-dioxygenase subunit alpha: FEM41_18125; benzoate/toluate 1,2-dioxygenase subunit beta: benB; benzoate/toluate 1,2-dioxygenase reductase component: FEM41_18115.
8. 1,6-Dihydroxy-5-methylcyclohexa-2,4-dienecarboxylate <=> 2,3-Dihydroxytoluene. 1,6-Dihydroxy-5-methylcyclohexa-2,4-dienecarboxylate + NAD+ <=> 2,3-Dihydroxytoluene + CO2 + NADH + H+ (R05309, EC 1.3.1.-). Catalysed by dihydroxycyclohexadiene carboxylate dehydrogenase: FEM41_18110.

Homoprotocatechuate degradation, homoprotocatechuate => 2-oxohept-3-enedioate (module M00533, complete in this genome):
1. 3,4-Dihydroxyphenylacetate <=> 2-Hydroxy-5-carboxymethylmuconate semialdehyde. 3,4-Dihydroxyphenylacetate + Oxygen <=> 2-Hydroxy-5-carboxymethylmuconate semialdehyde (R03303, EC 1.13.11.15). Catalysed by 3,4-dihydroxyphenylacetate 2,3-dioxygenase: hpaD (FEM41_12645).
2. 2-Hydroxy-5-carboxymethylmuconate semialdehyde <=> 5-Carboxymethyl-2-hydroxymuconate. 2-Hydroxy-5-carboxymethylmuconate semialdehyde + NAD+ + H2O <=> 5-Carboxymethyl-2-hydroxymuconate + NADH + H+ (R04418, EC 1.2.1.60). Catalysed by 5-carboxymethyl-2-hydroxymuconic-semialdehyde dehydrogenase: hpaE (FEM41_12640).
3. 5-Carboxymethyl-2-hydroxymuconate <=> 5-Carboxy-2-oxohept-3-enedioate (R04379, EC 5.3.3.10). Catalysed by 5-carboxymethyl-2-hydroxymuconate isomerase: FEM41_12650.
4. 5-Carboxy-2-oxohept-3-enedioate <=> 2-Hydroxyhepta-2,4-dienedioate. 5-Carboxy-2-oxohept-3-enedioate <=> 2-Hydroxyhepta-2,4-dienedioate + CO2 (R04380, EC 4.1.1.68). Catalysed by 5-oxopent-3-ene-1,2,5-tricarboxylate decarboxylase / 2-hydroxyhepta-2,4-diene-1,7-dioate isomerase: FEM41_12635.
5. 2-Hydroxyhepta-2,4-dienedioate <=> 2-Oxohept-3-enedioate. 2-Oxohept-3-enedioate <=> 2-Hydroxyhepta-2,4-dienedioate (R04134, EC 5.3.3.-). Catalysed by 5-oxopent-3-ene-1,2,5-tricarboxylate decarboxylase / 2-hydroxyhepta-2,4-diene-1,7-dioate isomerase: FEM41_12635.

Ascorbate degradation, ascorbate => D-xylulose-5P (module M00550, complete in this genome):
1. Ascorbate <=> L-Ascorbate 6-phosphate. Protein N(pi)-phospho-L-histidine + Ascorbate <=> Protein histidine + L-Ascorbate 6-phosphate (R07671, EC 2.7.1.194). Catalysed by ascorbate PTS system EIIA or EIIAB component: ulaC (FEM41_17895), cmtB (FEM41_18745), FEM41_22415; ascorbate PTS system EIIB component: ulaB (FEM41_17890), FEM41_18740, FEM41_22410; ascorbate PTS system EIIC component: ulaA (FEM41_17885), FEM41_18735, FEM41_22405.
2. L-Ascorbate 6-phosphate <=> 3-Dehydro-L-gulonate 6-phosphate. L-Ascorbate 6-phosphate + H2O <=> 3-Dehydro-L-gulonate 6-phosphate (R07677, EC 3.1.1.-). Catalysed by L-ascorbate 6-phosphate lactonase: ulaG (FEM41_17880).
3. 3-Dehydro-L-gulonate 6-phosphate <=> L-Xylulose 5-phosphate. 3-Dehydro-L-gulonate 6-phosphate + H+ <=> L-Xylulose 5-phosphate + CO2 (R07125, EC 4.1.1.85). Catalysed by 3-dehydro-L-gulonate-6-phosphate decarboxylase: ulaD (FEM41_17900).
4. L-Xylulose 5-phosphate <=> L-Ribulose 5-phosphate. L-Ribulose 5-phosphate <=> L-Xylulose 5-phosphate (R03244, EC 5.1.3.22). Catalysed by L-ribulose-5-phosphate 3-epimerase: FEM41_17905.
5. L-Ribulose 5-phosphate <=> D-Xylulose 5-phosphate (R05850, EC 5.1.3.4). Catalysed by L-ribulose-5-phosphate 4-epimerase: araD (FEM41_09380), FEM41_17910.

Galacturonate degradation, bacteria, galacturonate => pyruvate + glyceraldehyde-3P (module M00631, complete in this genome):
1. D-Galacturonate <=> D-Tagaturonate (R01983, EC 5.3.1.12). Catalysed by glucuronate isomerase: uxaC (FEM41_02505).
2. D-Tagaturonate <=> D-Altronate. D-Altronate + NAD+ <=> D-Tagaturonate + NADH + H+ (R02555, EC 1.1.1.58). Catalysed by tagaturonate reductase: FEM41_17225.
3. D-Altronate <=> 2-Dehydro-3-deoxy-D-gluconate. D-Altronate <=> 2-Dehydro-3-deoxy-D-gluconate + H2O (R01540, EC 4.2.1.7). Catalysed by altronate hydrolase: FEM41_02500.
4. 2-Dehydro-3-deoxy-D-gluconate <=> 2-Dehydro-3-deoxy-6-phospho-D-gluconate. ATP + 2-Dehydro-3-deoxy-D-gluconate <=> ADP + 2-Dehydro-3-deoxy-6-phospho-D-gluconate (R01541, EC 2.7.1.45). Catalysed by 2-dehydro-3-deoxygluconokinase: FEM41_04290, FEM41_04435.
5. 2-Dehydro-3-deoxy-6-phospho-D-gluconate <=> Pyruvate + D-Glyceraldehyde 3-phosphate. 2-Dehydro-3-deoxy-6-phospho-D-gluconate <=> D-Glyceraldehyde 3-phosphate + Pyruvate (R05605, EC 4.1.2.14). Catalysed by 2-dehydro-3-deoxyphosphogluconate aldolase / (4S)-4-hydroxy-2-oxoglutarate aldolase: FEM41_20305.

Assimilatory sulfate reduction, sulfate => H2S (module M00176, complete in this genome):
1. Sulfate <=> Adenylyl sulfate. ATP + Sulfate <=> Diphosphate + Adenylyl sulfate (R00529, EC 2.7.7.4). Catalysed by sulfate adenylyltransferase subunit 1: cysN (FEM41_00150); sulfate adenylyltransferase subunit 2: cysD (FEM41_00155).
2. Adenylyl sulfate <=> 3'-Phosphoadenylyl sulfate. ATP + Adenylyl sulfate <=> ADP + 3'-Phosphoadenylyl sulfate (R00509, EC 2.7.1.25). Catalysed by adenylylsulfate kinase: cysC (FEM41_00145).
3. 3'-Phosphoadenylyl sulfate <=> Sulfite. Thioredoxin + 3'-Phosphoadenylyl sulfate <=> Thioredoxin disulfide + Sulfite + Adenosine 3',5'-bisphosphate (R02021, EC 1.8.4.8). Catalysed by phosphoadenosine phosphosulfate reductase: cysH (FEM41_00210).
4. Sulfite <=> Hydrogen sulfide. Hydrogen sulfide + 3 NADP+ + 3 H2O <=> Sulfite + 3 NADPH + 3 H+ (R00858, EC 1.8.1.2). Catalysed by sulfite reductase (NADPH) flavoprotein alpha-component: cysJ (FEM41_00220); sulfite reductase (NADPH) hemoprotein beta-component: cysI (FEM41_00215).

Dissimilatory nitrate reduction, nitrate => ammonia (module M00530, complete in this genome):
1. Nitrate => Nitrite. Nitrite + Acceptor + H2O <=> Nitrate + Reduced acceptor (R00798, EC 1.7.99.-). Catalysed by nitrate reductase / nitrite oxidoreductase, alpha subunit: FEM41_17810, FEM41_19205; nitrate reductase / nitrite oxidoreductase, beta subunit: narH (FEM41_17815), narH (FEM41_19200); assimilatory nitrate reductase catalytic subunit: FEM41_19235; nitrate reductase gamma subunit: narI (FEM41_17825), narI (FEM41_19190); nitrate reductase (cytochrome): napA (FEM41_23115); nitrate reductase (cytochrome), electron transfer subunit: napB (FEM41_23100). Alternatively: Nitrate + Hydroquinone <=> Nitrite + Quinone + H2O (R09497, EC 1.7.5.1). Catalysed by nitrate reductase / nitrite oxidoreductase, alpha subunit: FEM41_17810, FEM41_19205; nitrate reductase / nitrite oxidoreductase, beta subunit: narH; nitrate reductase gamma subunit: narI. Alternatively: 2 Ferrocytochrome + Nitrate <=> 2 Ferricytochrome + Nitrite + H2O (R03071, EC 1.9.6.1). Catalysed by nitrate reductase (cytochrome): napA.
2. Nitrite <=> Ammonia. Ammonia + 3 NAD+ + 2 H2O <=> Nitrite + 3 NADH + 3 H+ (R00787, EC 1.7.1.15, 1.7.1.4). Catalysed by nitrite reductase [NAD(P)H]: nirD (FEM41_19240); nitrite reductase (NADH) large subunit: FEM41_03555; nitrite reductase (NADH) small subunit: nirD (FEM41_03560). Alternatively: Ammonia + 2 H2O + 6 Ferricytochrome c <=> Nitrite + 6 Ferrocytochrome c + 6 H+ (R05712, EC 1.7.2.2). Catalysed by nitrite reductase (cytochrome c-552): nrfA (FEM41_19305).

Catechol ortho-cleavage, catechol => 3-oxoadipate (module M00568, complete in this genome):
1. Catechol <=> cis,cis-Muconate. Catechol + Oxygen <=> cis,cis-Muconate (R00817, EC 1.13.11.1). Catalysed by catechol 1,2-dioxygenase: catA (FEM41_18130).
2. cis,cis-Muconate <=> (S)-5-Oxo-2,5-dihydrofuran-2-acetate (R06989, EC 5.5.1.1). Catalysed by muconate cycloisomerase: FEM41_18140.
3. (S)-5-Oxo-2,5-dihydrofuran-2-acetate <=> 2-Oxo-2,3-dihydrofuran-5-acetate (R06990, EC 5.3.3.4). Catalysed by muconolactone D-isomerase: catC (FEM41_18135).
4. 2-Oxo-2,3-dihydrofuran-5-acetate <=> 3-Oxoadipate. 2-Oxo-2,3-dihydrofuran-5-acetate + H2O <=> 3-Oxoadipate (R02991, EC 3.1.1.24). Catalysed by 3-oxoadipate enol-lactonase: pcaD (FEM41_16785).

Ectoine degradation, ectoine => aspartate (module M00919, complete in this genome):
1. Ectoine <=> N(alpha)-Acetyl-L-2,4-diaminobutyrate. Ectoine + H2O <=> N(alpha)-Acetyl-L-2,4-diaminobutyrate (R09800, EC 3.5.4.44). Catalysed by ectoine hydrolase: doeA (FEM41_17295).
2. N(alpha)-Acetyl-L-2,4-diaminobutyrate <=> L-2,4-Diaminobutanoate. N(alpha)-Acetyl-L-2,4-diaminobutyrate + H2O <=> L-2,4-Diaminobutanoate + Acetate (R09801, EC 3.5.1.125). Catalysed by N2-acetyl-L-2,4-diaminobutanoate deacetylase: doeB (FEM41_17290).
3. L-2,4-Diaminobutanoate <=> L-Aspartate 4-semialdehyde. L-Glutamate + L-Aspartate 4-semialdehyde <=> 2-Oxoglutarate + L-2,4-Diaminobutanoate (R06977, EC 2.6.1.76). Catalysed by L-2,4-diaminobutyrate transaminase: FEM41_17310.
4. L-Aspartate 4-semialdehyde <=> L-Aspartate. L-Aspartate 4-semialdehyde + NAD+ + H2O <=> L-Aspartate + NADH + H+ (R09805, EC 1.2.1.-). Catalysed by aspartate-semialdehyde dehydrogenase: FEM41_17315.

Phosphate acetyltransferase-acetate kinase pathway, acetyl-CoA => acetate (module M00579, complete in this genome):
1. Acetyl-CoA <=> Acetyl phosphate. Acetyl-CoA + Orthophosphate <=> CoA + Acetyl phosphate (R00230, EC 2.3.1.8). Catalysed by phosphate acetyltransferase: FEM41_22390; putative phosphotransacetylase: pduL (FEM41_20695).
2. Acetyl phosphate <=> Acetate. ATP + Acetate <=> ADP + Acetyl phosphate (R00315, EC 2.7.2.1). Catalysed by acetate kinase: FEM41_22385.

CAM (Crassulacean acid metabolism), dark (module M00168, complete in this genome):
1. Phosphoenolpyruvate + CO2 <=> Oxaloacetate. Orthophosphate + Oxaloacetate <=> H2O + Phosphoenolpyruvate + CO2 (R00345, EC 4.1.1.31). Catalysed by phosphoenolpyruvate carboxylase: FEM41_06390.
2. Oxaloacetate <=> (S)-Malate. (S)-Malate + NAD+ <=> Oxaloacetate + NADH + H+ (R00342, EC 1.1.1.37). Catalysed by malate dehydrogenase: mdh (FEM41_02990).

Reductive citrate cycle (Arnon-Buchanan cycle) (module M00173, partly present):
1. Acetyl-CoA <=> Pyruvate. 2 Reduced ferredoxin + Acetyl-CoA + CO2 + 2 H+ <=> 2 Oxidized ferredoxin + Pyruvate + CoA (R01196, EC 1.2.7.1). Catalysed by pyruvate-ferredoxin/flavodoxin oxidoreductase: nifJ (FEM41_14980), nifJ (FEM41_18630). Alternatively: Pyruvate + CoA + Oxidized flavodoxin <=> Acetyl-CoA + CO2 + Reduced flavodoxin (R10866, EC 1.2.8.1). Catalysed by pyruvate-ferredoxin/flavodoxin oxidoreductase: nifJ.
2. Pyruvate <=> Phosphoenolpyruvate. ATP + Pyruvate + H2O <=> AMP + Phosphoenolpyruvate + Orthophosphate (R00199, EC 2.7.9.2). Catalysed by pyruvate, water dikinase: ppsA (FEM41_16225).
3. Phosphoenolpyruvate <=> Oxaloacetate. Reaction R00345 (FEM41_06390), as in step 1 of module M00168.
4. Oxaloacetate <=> (S)-Malate. Reaction R00342 (mdh), as in step 2 of module M00168.
5. (S)-Malate <=> Fumarate. (S)-Malate <=> Fumarate + H2O (R01082, EC 4.2.1.2). Catalysed by fumarate hydratase, class I: FEM41_08615, FEM41_16650; fumarate hydratase, class II: fumC (FEM41_16655).
6. Fumarate <=> Succinate. Quinone + Succinate <=> Hydroquinone + Fumarate (R02164, EC 1.3.5.1). Catalysed by succinate dehydrogenase flavoprotein subunit: sdhA (FEM41_13420); succinate dehydrogenase iron-sulfur subunit: FEM41_13425; succinate dehydrogenase cytochrome b subunit: sdhC (FEM41_13410); succinate dehydrogenase membrane anchor subunit: sdhD (FEM41_13415); succinate dehydrogenase flavoprotein subunit: frdA (FEM41_07785); succinate dehydrogenase iron-sulfur subunit: FEM41_07780; succinate dehydrogenase subunit C: frdC (FEM41_07775); succinate dehydrogenase subunit D: frdD (FEM41_07770). Alternatively: Succinate + NAD+ <=> Fumarate + NADH + H+ (R00402, EC 1.3.1.6). Catalysed by fumarate reductase (NADH): FEM41_08625.
7. Succinate <=> Succinyl-CoA. ATP + Succinate + CoA <=> ADP + Orthophosphate + Succinyl-CoA (R00405, EC 6.2.1.5). Catalysed by succinyl-CoA synthetase alpha subunit: sucD (FEM41_13445); succinyl-CoA synthetase beta subunit: sucC (FEM41_13440).
8. Succinyl-CoA <=> 2-Oxoglutarate. Reaction R01197. No gene is listed for this step.
9. 2-Oxoglutarate <=> Isocitrate. Isocitrate + NADP+ <=> 2-Oxoglutarate + CO2 + NADPH + H+ (R00267, EC 1.1.1.42). Catalysed by isocitrate dehydrogenase: FEM41_15735.
10. Isocitrate <=> cis-Aconitate. Isocitrate <=> cis-Aconitate + H2O (R01900, EC 4.2.1.3). Catalysed by aconitate hydratase 2 / 2-methylisocitrate dehydratase: acnB (FEM41_09660); aconitate hydratase A / 2-methylisocitrate dehydratase: acnA (FEM41_18920).
11. cis-Aconitate <=> Citrate. Citrate <=> cis-Aconitate + H2O (R01325, EC 4.2.1.3). Catalysed by aconitate hydratase 2 / 2-methylisocitrate dehydratase: acnB; aconitate hydratase A / 2-methylisocitrate dehydratase: acnA.
12. Citrate <=> (3S)-Citryl-CoA. Reaction R01322. No gene is listed for this step.
13. (3S)-Citryl-CoA <=> Oxaloacetate + Acetyl-CoA. Reaction R00354. No gene is listed for this step.

Reductive pentose phosphate cycle (Calvin cycle) (module M00165, partly present):
1. CO2 + D-Ribulose 1,5-bisphosphate <=> 3-Phospho-D-glycerate. Reaction R00024. No gene is listed for this step.
2. 3-Phospho-D-glycerate <=> 3-Phospho-D-glyceroyl phosphate. ATP + 3-Phospho-D-glycerate <=> ADP + 3-Phospho-D-glyceroyl phosphate (R01512, EC 2.7.2.3). Catalysed by phosphoglycerate kinase: FEM41_00895.
3. 3-Phospho-D-glyceroyl phosphate <=> D-Glyceraldehyde 3-phosphate. D-Glyceraldehyde 3-phosphate + Orthophosphate + NAD+ <=> 3-Phospho-D-glyceroyl phosphate + NADH + H+ (R01061, EC 1.2.1.12). Catalysed by glyceraldehyde 3-phosphate dehydrogenase (phosphorylating): gapA (FEM41_15920), gap (FEM41_18435).
4. D-Glyceraldehyde 3-phosphate <=> Glycerone phosphate (R01015, EC 5.3.1.1). Catalysed by triosephosphate isomerase (TIM): tpiA (FEM41_06240).
5. D-Glyceraldehyde 3-phosphate + Glycerone phosphate <=> D-Fructose 1,6-bisphosphate. D-Fructose 1,6-bisphosphate <=> Glycerone phosphate + D-Glyceraldehyde 3-phosphate (R01068, EC 4.1.2.13). Catalysed by fructose-bisphosphate aldolase, class II: fbaA (FEM41_00890), FEM41_12880; fructose-bisphosphate aldolase, class I: FEM41_00075, fbaB (FEM41_21725).
6. D-Fructose 1,6-bisphosphate <=> D-Fructose 6-phosphate. D-Fructose 1,6-bisphosphate + H2O <=> D-Fructose 6-phosphate + Orthophosphate (R00762, EC 3.1.3.11). Catalysed by fructose-1,6-bisphosphatase II: glpX (FEM41_06260); fructose-1,6-bisphosphatase I: FEM41_08110.
7. D-Fructose 6-phosphate + D-Glyceraldehyde 3-phosphate <=> D-Erythrose 4-phosphate + D-Xylulose 5-phosphate. Reaction R01067 (tkt, FEM41_02350, FEM41_02355, FEM41_03875, FEM41_03880, FEM41_22395, FEM41_22400), as in step 8 of module M00004.
8. D-Erythrose 4-phosphate + Glycerone phosphate <=> Sedoheptulose 1,7-bisphosphate. Sedoheptulose 1,7-bisphosphate <=> Glycerone phosphate + D-Erythrose 4-phosphate (R01829, EC 4.1.2.13). Catalysed by fructose-bisphosphate aldolase, class II: fbaA, FEM41_12880; fructose-bisphosphate aldolase, class I: FEM41_00075, fbaB.
9. From the product of step 7: D-Erythrose 4-phosphate + D-Fructose 6-phosphate <=> Sedoheptulose 7-phosphate + D-Glyceraldehyde 3-phosphate. Reaction R08575 (tal), as in step 7 of module M00004.
10. From the product of step 8: Sedoheptulose 1,7-bisphosphate <=> Sedoheptulose 7-phosphate. Reaction R01845. No gene is listed for this step.
11. Sedoheptulose 7-phosphate + D-Glyceraldehyde 3-phosphate <=> D-Ribose 5-phosphate + D-Xylulose 5-phosphate. Reaction R01641 (tkt, FEM41_02350, FEM41_02355, FEM41_03875, FEM41_03880, FEM41_22395, FEM41_22400), as in step 6 of module M00004.
12. D-Ribose 5-phosphate <=> D-Ribulose 5-phosphate. Reaction R01056 (rpiA, FEM41_05125), as in step 5 of module M00004.
13. From the product of step 11: D-Xylulose 5-phosphate <=> D-Ribulose 5-phosphate. Reaction R01529 (FEM41_03585), as in step 4 of module M00004.
14. D-Ribulose 5-phosphate <=> D-Ribulose 1,5-bisphosphate. ATP + D-Ribulose 5-phosphate <=> ADP + D-Ribulose 1,5-bisphosphate (R01523, EC 2.7.1.19). Catalysed by phosphoribulokinase: FEM41_03510.

Phenylacetate degradation, phenylaxetate => acetyl-CoA/succinyl-CoA (module M00878, partly present):
1. Phenylacetic acid <=> Phenylacetyl-CoA. ATP + Phenylacetic acid + CoA <=> AMP + Diphosphate + Phenylacetyl-CoA (R02539, EC 6.2.1.30). Catalysed by phenylacetate-CoA ligase: paaF (FEM41_18545).
2. Phenylacetyl-CoA <=> 2-(1,2-Epoxy-1,2-dihydrophenyl)acetyl-CoA. Phenylacetyl-CoA + Oxygen + NADPH + H+ <=> 2-(1,2-Epoxy-1,2-dihydrophenyl)acetyl-CoA + H2O + NADP+ (R09838, EC 1.14.13.149). Catalysed by ring-1,2-phenylacetyl-CoA epoxidase subunit PaaA: paaA (FEM41_18590); ring-1,2-phenylacetyl-CoA epoxidase subunit PaaB: FEM41_18585; ring-1,2-phenylacetyl-CoA epoxidase subunit PaaC: paaC (FEM41_18580); ring-1,2-phenylacetyl-CoA epoxidase subunit PaaD: paaJ (FEM41_18575); ring-1,2-phenylacetyl-CoA epoxidase subunit PaaE: paaK (FEM41_18570).
3. 2-(1,2-Epoxy-1,2-dihydrophenyl)acetyl-CoA <=> 2-Oxepin-2(3H)-ylideneacetyl-CoA (R09837, EC 5.3.3.18). Catalysed by 2-(1,2-epoxy-1,2-dihydrophenyl)acetyl-CoA isomerase: paaB (FEM41_18560).
4. 2-Oxepin-2(3H)-ylideneacetyl-CoA <=> 3-Oxo-5,6-dehydrosuberyl-CoA semialdehyde. 2-Oxepin-2(3H)-ylideneacetyl-CoA + H2O <=> 3-Oxo-5,6-dehydrosuberyl-CoA semialdehyde (R09836, EC 3.3.2.12). Catalysed by oxepin-CoA hydrolase / 3-oxo-5,6-dehydrosuberyl-CoA semialdehyde dehydrogenase: paaZ (FEM41_18595).
5. 3-Oxo-5,6-dehydrosuberyl-CoA semialdehyde <=> 3-Oxo-5,6-dehydrosuberyl-CoA. 3-Oxo-5,6-dehydrosuberyl-CoA semialdehyde + NADP+ + H2O <=> 3-Oxo-5,6-dehydrosuberyl-CoA + NADPH + H+ (R09820, EC 1.2.1.91). Catalysed by oxepin-CoA hydrolase / 3-oxo-5,6-dehydrosuberyl-CoA semialdehyde dehydrogenase: paaZ.
6. 3-Oxo-5,6-dehydrosuberyl-CoA <=> 5-Carboxy-2-pentenoyl-CoA. 3-Oxo-5,6-dehydrosuberyl-CoA + CoA <=> 5-Carboxy-2-pentenoyl-CoA + Acetyl-CoA (R09839, EC 2.3.1.223). Catalysed by 2-(1,2-epoxy-1,2-dihydrophenyl)acetyl-CoA isomerase: paaB.
7. 5-Carboxy-2-pentenoyl-CoA <=> (3S)-3-Hydroxyadipyl-CoA. 5-Carboxy-2-pentenoyl-CoA + H2O <=> (3S)-3-Hydroxyadipyl-CoA (R06942, EC 4.2.1.17). Catalysed by enoyl-CoA hydratase: FEM41_18565; 3-hydroxyacyl-CoA dehydrogenase / enoyl-CoA hydratase / 3-hydroxybutyryl-CoA epimerase: fadJ (FEM41_22615); 3-hydroxyacyl-CoA dehydrogenase / enoyl-CoA hydratase / 3-hydroxybutyryl-CoA epimerase / enoyl-CoA isomerase: fadB (FEM41_06865).
8. (3S)-3-Hydroxyadipyl-CoA <=> 3-Oxoadipyl-CoA. (3S)-3-Hydroxyadipyl-CoA + NAD+ <=> 3-Oxoadipyl-CoA + NADH + H+ (R06941, EC 1.1.1.157, 1.1.1.35). Catalysed by 3-hydroxybutyryl-CoA dehydrogenase: FEM41_18555; 3-hydroxyacyl-CoA dehydrogenase / enoyl-CoA hydratase / 3-hydroxybutyryl-CoA epimerase: fadJ; 3-hydroxyacyl-CoA dehydrogenase / enoyl-CoA hydratase / 3-hydroxybutyryl-CoA epimerase / enoyl-CoA isomerase: fadB.
9. 3-Oxoadipyl-CoA <=> Succinyl-CoA. Succinyl-CoA + Acetyl-CoA <=> CoA + 3-Oxoadipyl-CoA (R00829, EC 2.3.1.16, 2.3.1.174). Catalysed by acetyl-CoA acyltransferase: fadA (FEM41_06860), fadI (FEM41_22620); 3-oxoadipyl-CoA thiolase: pcaF (FEM41_16775).

Formaldehyde assimilation, serine pathway (module M00346, partly present):
1. Glycine <=> L-Serine. 5,10-Methylenetetrahydrofolate + Glycine + H2O <=> Tetrahydrofolate + L-Serine (R00945, EC 2.1.2.1). Catalysed by glycine hydroxymethyltransferase: FEM41_18015, FEM41_23575.
2. L-Serine <=> Hydroxypyruvate. Reaction R00588. No gene is listed for this step.
3. Hydroxypyruvate <=> D-Glycerate. D-Glycerate + NAD+ <=> Hydroxypyruvate + NADH + H+ (R01388, EC 1.1.1.29, 1.1.1.81). Catalysed by glycerate dehydrogenase: FEM41_02475; glyoxylate/hydroxypyruvate/2-ketogluconate reductase: ghrB (FEM41_04445); glyoxylate/hydroxypyruvate reductase: ghrA (FEM41_15260).
4. D-Glycerate <=> 2-Phospho-D-glycerate. D-Glycerate + ATP <=> 2-Phospho-D-glycerate + ADP (R08572, EC 2.7.1.165). Catalysed by glycerate 2-kinase: FEM41_00280, FEM41_08360.
5. 2-Phospho-D-glycerate <=> Phosphoenolpyruvate. 2-Phospho-D-glycerate <=> Phosphoenolpyruvate + H2O (R00658, EC 4.2.1.11). Catalysed by enolase 1/2/3: FEM41_00250.
6. Phosphoenolpyruvate <=> Oxaloacetate. Reaction R00345 (FEM41_06390), as in step 1 of module M00168.
7. Oxaloacetate <=> (S)-Malate. Reaction R00342 (mdh), as in step 2 of module M00168.
8. (S)-Malate <=> L-Malyl-CoA. Reaction R01256. No gene is listed for this step.
9. L-Malyl-CoA <=> Glyoxylate. Reaction R00473. No gene is listed for this step.
10. Glyoxylate <=> Glycine. Reaction R00588. No gene is listed for this step.

Methylcitrate cycle (module M00982, partly present):
1. Oxaloacetate + Propanoyl-CoA <=> 2-Methylcitrate. Reaction R00931. No gene is listed for this step.
2. 2-Methylcitrate <=> 2-Methyl-trans-aconitate. Reaction R11263. No gene is listed for this step.
3. 2-Methyl-trans-aconitate <=> (Z)-But-2-ene-1,2,3-tricarboxylate. Reaction R11264. No gene is listed for this step.
4. (Z)-But-2-ene-1,2,3-tricarboxylate <=> (2S,3R)-3-Hydroxybutane-1,2,3-tricarboxylate. (2S,3R)-3-Hydroxybutane-1,2,3-tricarboxylate <=> (Z)-But-2-ene-1,2,3-tricarboxylate + H2O (R04425, EC 4.2.1.99). Catalysed by aconitate hydratase 2 / 2-methylisocitrate dehydratase: acnB; aconitate hydratase A / 2-methylisocitrate dehydratase: acnA.
5. (2S,3R)-3-Hydroxybutane-1,2,3-tricarboxylate <=> Succinate. Reaction R00409. No gene is listed for this step.
6. Succinate <=> Fumarate. Reaction R02164 (sdhA, FEM41_13425, sdhC, sdhD, frdA, FEM41_07780, frdC, frdD), as in step 6 of module M00173.
7. Fumarate <=> (S)-Malate. Reaction R01082 (FEM41_08615, FEM41_16650, fumC), as in step 5 of module M00173.
8. (S)-Malate <=> Oxaloacetate. Reaction R00342 (mdh), as in step 2 of module M00168. Alternatively: (S)-Malate + Quinone <=> Oxaloacetate + Hydroquinone (R00361, EC 1.1.5.4). Catalysed by malate dehydrogenase (quinone): mqo (FEM41_01600), mqo (FEM41_22065).

Ectoine biosynthesis, aspartate => ectoine (module M00033, partly present):
1. L-Aspartate <=> 4-Phospho-L-aspartate. ATP + L-Aspartate <=> ADP + 4-Phospho-L-aspartate (R00480, EC 2.7.2.4). Catalysed by aspartate kinase: lysC (FEM41_07165); bifunctional aspartokinase / homoserine dehydrogenase 1: thrA (FEM41_09160); bifunctional aspartokinase / homoserine dehydrogenase 2: FEM41_06330.
2. 4-Phospho-L-aspartate <=> L-Aspartate 4-semialdehyde. L-Aspartate 4-semialdehyde + Orthophosphate + NADP+ <=> 4-Phospho-L-aspartate + NADPH + H+ (R02291, EC 1.2.1.11). Catalysed by aspartate-semialdehyde dehydrogenase: asd (FEM41_03795).
3. L-Aspartate 4-semialdehyde <=> L-2,4-Diaminobutanoate. Reaction R06977 (FEM41_17310), as in step 3 of module M00919.
4. L-2,4-Diaminobutanoate <=> N(gamma)-Acetyldiaminobutyrate. Reaction R06978. No gene is listed for this step.
5. N(gamma)-Acetyldiaminobutyrate <=> Ectoine. N(gamma)-Acetyldiaminobutyrate <=> H2O + Ectoine (R06979, EC 4.2.1.108). Catalysed by L-ectoine synthase: FEM41_11815.

Further reactions:
* Acetyl-CoA <=> Malonyl-CoA. ATP + Acetyl-CoA + HCO3- <=> ADP + Orthophosphate + Malonyl-CoA (R00742, EC 6.4.1.2). Catalysed by acetyl-CoA carboxylase, biotin carboxylase subunit: accC (FEM41_03100); acetyl-CoA carboxylase carboxyl transferase subunit alpha: accA (FEM41_10080); acetyl-CoA carboxylase carboxyl transferase subunit beta: accD (FEM41_22530); acetyl-CoA carboxylase biotin carboxyl carrier protein: accB (FEM41_03095); acetyl-CoA/propionyl-CoA/long-chain acyl-CoA carboxylase, biotin carboxylase, biotin carboxyl carrier protein: FEM41_17735.
* 3-Hydroxypropionyl-CoA <=> Propenoyl-CoA. 3-Hydroxypropionyl-CoA <=> Propenoyl-CoA + H2O (R03045, EC 4.2.1.17). Catalysed by enoyl-CoA hydratase: FEM41_18565; 3-hydroxyacyl-CoA dehydrogenase / enoyl-CoA hydratase / 3-hydroxybutyryl-CoA epimerase: fadJ; 3-hydroxyacyl-CoA dehydrogenase / enoyl-CoA hydratase / 3-hydroxybutyryl-CoA epimerase / enoyl-CoA isomerase: fadB.
